Cyanoamino acid metabolism in Agathobaculum butyriciproducens
Subsystem of 1628085.168 (emmamglass/ProbioticsAndWomensHealth), a genome-scale metabolic model of Agathobaculum butyriciproducens. It holds 3 reactions and 2 genes.
The model file names no subsystems; reactions are grouped by the subsystem or pathway that their identifiers have in BiGG, VMH, KEGG or MetaCyc, so a group may be only a fragment of its pathway.
Gene identifiers with a prefix, such as noa:BKM31_32915, appear to be sequence matches in KEGG and can belong to other species.

1. (R)-Prunasin beta-D-glucohydrolase, EC 3.2.1.118
   H2O + (R)-Prunasin <=> Mandelonitrile + ALPHA-D-GLUCOSE  (cytosol)
   Genes: noa:BKM31_32915 or now:GBF35_11770

2. amygdalin beta-glucosidase, EC 3.2.1.117
   (R)-Prunasin + ALPHA-D-GLUCOSE <=> (R)-Amygdalin + H2O  (cytosol)
   Genes: noa:BKM31_32915 or now:GBF35_11770

3. rxn40387_c
   UDP-glucose + (R)-Prunasin <=> UDP + (R)-Amygdalin  (cytosol)

Genes: noa:BKM31_32915, now:GBF35_11770